Cardiolipin Biosynthesis CL(i-12:0/a-13:0/a-13:0/i-22:0)[rac] (SMP0356545)

Organism: Homo sapiens
Category: Metabolite Pathway / Metabolic

Description
Cardiolipin (CL) is an important component of the inner mitochondrial membrane where it constitutes about 20% of the total lipid composition. It is essential for the optimal function of numerous enzymes that are involved in mitochondrial energy metabolism (Wikipedia). Cardiolipin biosynthesis occurs mainly in the mitochondria, but there also exists an alternative synthesis route for CDP-diacylglycerol that takes place in the endoplasmic reticulum. This second route may supplement this pathway. All membrane-localized enzymes are coloured dark green in the image. First, dihydroxyacetone phosphate (or glycerone phosphate) from glycolysis is used by the cytosolic enzyme glycerol-3-phosphate dehydrogenase [NAD(+)] to synthesize sn-glycerol 3-phosphate. Second, the mitochondrial outer membrane enzyme glycerol-3-phosphate acyltransferase esterifies an acyl-group to the sn-1 position of sn-glycerol 3-phosphate to form 1-acyl-sn-glycerol 3-phosphate (lysophosphatidic acid or LPA). Third, the enzyme 1-acyl-sn-glycerol-3-phosphate acyltransferase converts LPA into phosphatidic acid (PA or 1,2-diacyl-sn-glycerol 3-phosphate) by esterifying an acyl-group to the sn-2 position of the glycerol backbone. PA is then transferred to the inner mitochondrial membrane to continue cardiolipin synthesis. Fourth, magnesium-dependent phosphatidate cytidylyltransferase catalyzes the conversion of PA into CDP-diacylglycerol. Fifth, CDP-diacylglycerol--glycerol-3-phosphate 3-phosphatidyltransferase synthesizes phosphatidylglycerophosphate (PGP). Sixth, phosphatidylglycerophosphatase and protein-tyrosine phosphatase dephosphorylates PGP to form phosphatidylglycerol (PG). Last, cardiolipin synthase catalyzes the synthesis of cardiolipin by transferring a phosphatidyl group from a second CDP-diacylglycerol to PG. It requires a divalent metal cation cofactor.

Proteins
Glycerol-3-phosphate dehydrogenase [NAD(+)], cytoplasmic (GPD1, P21695); 1-Acyl-sn-glycerol-3-phosphate acyltransferase epsilon (AGPAT5, Q9NUQ2); Phosphatidate cytidylyltransferase 2 (CDS2, O95674); CDP-diacylglycerol--glycerol-3-phosphate 3-phosphatidyltransferase, mitochondrial (PGS1, Q32NB8); Phosphatidylglycerophosphatase and protein-tyrosine phosphatase 1 (PTPMT1, Q8WUK0); Cardiolipin synthase (CRLS1, Q9UJA2); Glycerol-3-phosphate acyltransferase

Genes in the diagram
GPAM

Metabolites
Anteisotridecanoyl-CoA; CDP-DG(a-13:0/i-22:0); CDP-DG(i-12:0/a-13:0); Coenzyme A; Cytidine monophosphate; Cytidine triphosphate; Dihydroxyacetone phosphate; Glycerol 3-phosphate; Hydrogen Ion; Isododecanoyl-CoA; LysoPA(i-12:0/0:0); NAD; NADH; PA(i-12:0/a-13:0); PG(16:0/16:0); PGP(i-12:0/a-13:0); Phosphate; Pyrophosphate; Water

Reactions among these elements
1. Dihydroxyacetone phosphate + NADH => Glycerol 3-phosphate + NAD; enzyme: Glycerol-3-phosphate dehydrogenase [NAD(+)], cytoplasmic (GPD1)
2. Isododecanoyl-CoA + Glycerol 3-phosphate => Coenzyme A + LysoPA(i-12:0/0:0); enzyme: Glycerol-3-phosphate acyltransferase (GPAM)
3. LysoPA(i-12:0/0:0) + Anteisotridecanoyl-CoA => PA(i-12:0/a-13:0) + Coenzyme A; enzyme: 1-Acyl-sn-glycerol-3-phosphate acyltransferase epsilon (AGPAT5)
4. Cytidine triphosphate + PA(i-12:0/a-13:0) => Pyrophosphate + CDP-DG(i-12:0/a-13:0); enzyme: Phosphatidate cytidylyltransferase 2 (CDS2)
5. CDP-DG(i-12:0/a-13:0) + Glycerol 3-phosphate => PGP(i-12:0/a-13:0) + Cytidine monophosphate; enzyme: CDP-diacylglycerol--glycerol-3-phosphate 3-phosphatidyltransferase, mitochondrial (PGS1)

References
PMID 16678169, PMID 21173190, PMID 22409430, PMID 16460752, PMID 24549054, PMID 7772607, PMID 14702039, PMID 17974005